1952006.0 (lanl/friendlyNets): Transport
Organism: Lachnospiraceae bacterium UBA2886
89 reactions and 97 genes.
The model file names no subsystems; reactions are grouped by the subsystem or pathway that their identifiers have in BiGG, VMH, KEGG or MetaCyc, so a group may be only a fragment of its pathway.

1. Transport of dicarboxylates, extracellular (rxn05561_c0), EC 2.A.56.-.-
   H+ [extracellular space] + Fumarate [extracellular space] <=> Fumarate [cytosol] + H+ [cytosol]
   Genes: MCX4270200.1

2. Transport of succinate, extracellular (rxn05654_c0), EC 2.A.56.-.-
   Succinate [extracellular space] + H+ [extracellular space] <=> Succinate [cytosol] + H+ [cytosol]
   Genes: MCX4270200.1

3. Lead (Pb+2) ABC transporter (rxn10344_c0)
   Pb [cytosol] + H2O [cytosol] + ATP [cytosol] => Pb [extracellular space] + ADP [cytosol] + Phosphate [cytosol] + H+ [cytosol]
   Genes: MCX4268461.1 or MCX4267276.1 or MCX4270118.1 or MCX4268685.1

4. salicin transport via PEP:Pyr PTS (rxn05647_c0)
   Salicin [extracellular space] + Phosphoenolpyruvate [cytosol] <=> Salicin-6P [cytosol] + Pyruvate [cytosol]
   Genes: MCX4269601.1 and MCX4267192.1

5. D-glucosamine transport via PEP:Pyr PTS (rxn05569_c0)
   GLUM [extracellular space] + Phosphoenolpyruvate [cytosol] <=> D-Glucosamine phosphate [cytosol] + Pyruvate [cytosol]
   Genes: MCX4269601.1

6. D-fructose transport via PEP:Pyr PTS (rxn05560_c0)
   D-Fructose [extracellular space] + Phosphoenolpyruvate [cytosol] <=> D-fructose-1-phosphate [cytosol] + Pyruvate [cytosol]
   Genes: MCX4269601.1

7. mannitol transport via PEP:Pyr PTS (rxn05617_c0)
   D-Mannitol [extracellular space] + Phosphoenolpyruvate [cytosol] <=> D-mannitol-1-phosphate [cytosol] + Pyruvate [cytosol]
   Genes: (MCX4269550.1 and MCX4269550.1 and MCX4269601.1) or MCX4268610.1 or MCX4268610.1

8. maltose transport via PEP:Pyr PTS (rxn05607_c0)
   Maltose [extracellular space] + Phosphoenolpyruvate [cytosol] <=> maltose-6-phosphate [cytosol] + Pyruvate [cytosol]
   Genes: MCX4268038.1 or MCX4269601.1 or MCX4267194.1 or MCX4268038.1 or MCX4267194.1 or MCX4268038.1

9. sucrose transport via PEP:Pyr PTS (rxn05655_c0)
   Sucrose [extracellular space] + Phosphoenolpyruvate [cytosol] <=> 6-Phosphosucrose [cytosol] + Pyruvate [cytosol]
   Genes: MCX4270090.1 or MCX4269807.1 or MCX4269601.1 or MCX4269557.1 or MCX4269807.1 or MCX4270090.1 or MCX4269741.1 or MCX4269557.1 or MCX4269807.1 or MCX4270090.1 or MCX4269741.1

10. Galactitol transport via PEP:Pyr PTS (rxn05567_c0)
   Dulcose [extracellular space] + Phosphoenolpyruvate [cytosol] <=> Galactitol 1-phosphate [cytosol] + Pyruvate [cytosol]
   Genes: MCX4269601.1

11. N-Acetyl-D-glucosamine transport via PEP:Pyr PTS (rxn05485_c0)
   N-Acetyl-D-glucosamine [extracellular space] + Phosphoenolpyruvate [cytosol] <=> Pyruvate [cytosol] + N-Acetyl-D-glucosamine 6-phosphate [cytosol]
   Genes: MCX4269601.1

12. arbutin transport via PEP:Pyr PTS (rxn05501_c0)
   Ursin [extracellular space] + Phosphoenolpyruvate [cytosol] <=> Arbutin-6P [cytosol] + Pyruvate [cytosol]
   Genes: MCX4269601.1 and MCX4267192.1

13. D-sorbitol transport via PEP:Pyr PTS (periplasm) (rxn09242_c0)
   Sorbitol [extracellular space] + Phosphoenolpyruvate [cytosol] <=> Sorbitol 6-phosphate [cytosol] + Pyruvate [cytosol]
   Genes: MCX4269601.1

14. D-mannose transport via PEP:Pyr PTS (rxn05610_c0)
   D-Mannose [extracellular space] + Phosphoenolpyruvate [cytosol] <=> D-mannose-6-phosphate [cytosol] + Pyruvate [cytosol]
   Genes: MCX4269601.1

15. D-glucose transport via PEP:Pyr PTS (rxn05226_c0)
   D-Glucose [extracellular space] + Phosphoenolpyruvate [cytosol] <=> Pyruvate [cytosol] + D-glucose-6-phosphate [cytosol]
   Genes: MCX4268038.1 or MCX4269601.1 or MCX4267194.1 or MCX4268038.1 or MCX4267194.1 or MCX4268038.1 or MCX4269602.1 or MCX4268832.1 or MCX4270356.1

16. trehalose transport via PEP:Pyr PTS (rxn02005_c0)
   TRHL [extracellular space] + Phosphoenolpyruvate [cytosol] <=> Trehalose 6-phosphate [cytosol] + Pyruvate [cytosol]
   Genes: MCX4269601.1 or MCX4267594.1 or MCX4267594.1

17. Cadmium-translocating P-type ATPase (rxn05516_c0), EC 3.6.3.3, 3.6.3.46, 3.A.3.-.-
   Cd2+ [cytosol] + H2O [cytosol] + ATP [cytosol] => Cd2+ [extracellular space] + ADP [cytosol] + Phosphate [cytosol] + H+ [cytosol]
   Genes: MCX4268461.1 or MCX4267276.1 or MCX4270118.1 or MCX4268685.1

18. Cob(1)alamin transport via ABC system (periplasm) (rxn08192_c0), EC 3.6.3.33
   Cbl [extracellular space] + H2O [cytosol] + ATP [cytosol] => Cbl [cytosol] + ADP [cytosol] + Phosphate [cytosol] + H+ [cytosol]
   Genes: MCX4270205.1 or MCX4268970.1

19. calcium transport in/out via proton antiporter (rxn05514_c0), EC 2.A.19.-.-
   Ca2+ [cytosol] + H+ [extracellular space] <=> Ca2+ [extracellular space] + H+ [cytosol]
   Genes: MCX4268061.1

20. nonpolar-amino-acid-transporting ATPase (rxn05161_c0), EC 3.6.3.22
   L-Leucine [extracellular space] + H2O [cytosol] + ATP [cytosol] => L-Leucine [cytosol] + ADP [cytosol] + Phosphate [cytosol] + H+ [cytosol]
   Genes: MCX4267262.1

21. chromate transport out via proton antiport (rxn05526_c0), EC 2.A.51.-.-
   chromate [cytosol] + H+ [extracellular space] <=> chromate [extracellular space] + H+ [cytosol]
   Genes: MCX4269149.1 or MCX4269150.1

22. oligopeptide-transporting ATPase (rxn05539_c0), EC 3.6.3.23, 3.A.1.5.-
   Cys-Gly [extracellular space] + H2O [cytosol] + ATP [cytosol] => Cys-Gly [cytosol] + ADP [cytosol] + Phosphate [cytosol] + H+ [cytosol]
   Genes: MCX4268937.1 or MCX4268936.1 or MCX4268935.1

23. Ammonia transport via diffusion (rxn05466_c0)
   NH3 [extracellular space] <=> NH3 [cytosol]
   Genes: MCX4269243.1

24. hexanesulfonate transport via ABC system (rxn05585_c0)
   hexanesulfonate [extracellular space] + H2O [cytosol] + ATP [cytosol] => hexanesulfonate [cytosol] + ADP [cytosol] + Phosphate [cytosol] + H+ [cytosol]
   Genes: MCX4269572.1

25. potassium irreversible transport via proton symporter (rxn05595_c0), EC 2.A.37.-.-
   K+ [extracellular space] + H+ [extracellular space] <=> K+ [cytosol] + H+ [cytosol]
   Genes: MCX4270514.1

26. phosphate-transporting ATPase (rxn05145_c0), EC 3.6.3.27, 3.A.1.7.-, 7.3.2.1
   Phosphate [extracellular space] + H2O [cytosol] + ATP [cytosol] => ADP [cytosol] + 2 Phosphate [cytosol] + H+ [cytosol]
   Genes: MCX4269411.1 or MCX4267569.1 or MCX4270319.1 or MCX4269217.1 or MCX4269133.1 or MCX4268366.1 or MCX4267460.1 or MCX4267125.1 or MCX4269854.1 or MCX4268545.1

27. zinc transport via ABC system (rxn05150_c0), EC 3.A.1.15.-, 7.2.2.s
   Zn2+ [extracellular space] + H2O [cytosol] + ATP [cytosol] => Zn2+ [cytosol] + ADP [cytosol] + Phosphate [cytosol] + H+ [cytosol]
   Genes: MCX4270481.1 or MCX4270483.1 or MCX4270482.1

28. Transport of deoxycytidine, extracellular (rxn05205_c0)
   Deoxycytidine [extracellular space] + H+ [extracellular space] <=> H+ [cytosol] + Deoxycytidine [cytosol]
   Genes: MCX4268794.1

29. ethanesulfonate transport via ABC system (rxn05552_c0)
   ethanesulfonate [extracellular space] + H2O [cytosol] + ATP [cytosol] => ethanesulfonate [cytosol] + ADP [cytosol] + Phosphate [cytosol] + H+ [cytosol]
   Genes: MCX4269572.1

30. ATP phosphohydrolase (taurine-importing) (rxn05172_c0), EC 3.6.3.36, 3.A.1.17.-
   Taurine [extracellular space] + H2O [cytosol] + ATP [cytosol] => Taurine [cytosol] + ADP [cytosol] + Phosphate [cytosol] + H+ [cytosol]
   Genes: MCX4269572.1

31. spermidine transport via ABC system (rxn05175_c0), EC 3.6.3.31
   Spermidine [extracellular space] + H2O [cytosol] + ATP [cytosol] => Spermidine [cytosol] + ADP [cytosol] + Phosphate [cytosol] + H+ [cytosol]
   Genes: MCX4267658.1 or MCX4267165.1 or MCX4269674.1 or MCX4267166.1 or MCX4267657.1 or MCX4267659.1 or MCX4267164.1 or MCX4267167.1 or MCX4267656.1

32. L-carnitine outward transport (H+ antiport) (rxn08262_c0)
   Carnitine [extracellular space] + H+ [extracellular space] <=> Carnitine [cytosol] + H+ [cytosol]
   Genes: MCX4268737.1

33. D-xylose transport in via proton symport (rxn05671_c0)
   Xylose [extracellular space] + H+ [extracellular space] <=> Xylose [cytosol] + H+ [cytosol]
   Genes: MCX4267534.1

34. Gly-Cys ABC transporters (rxn12848_c0), EC 3.A.1.5.-
   Gly-Cys [extracellular space] + H2O [cytosol] + ATP [cytosol] => ADP [cytosol] + Phosphate [cytosol] + H+ [cytosol] + Gly-Cys [cytosol]
   Genes: MCX4267313.1 or MCX4267314.1

35. putrescine transport via ABC system (rxn05163_c0), EC 3.6.3.31
   Putrescine [extracellular space] + H2O [cytosol] + ATP [cytosol] => Putrescine [cytosol] + ADP [cytosol] + Phosphate [cytosol] + H+ [cytosol]
   Genes: MCX4267658.1 or MCX4267165.1 or MCX4269674.1 or MCX4267166.1 or MCX4267657.1 or MCX4267659.1 or MCX4267164.1 or MCX4267167.1 or MCX4267656.1

36. allantoin transport in via proton symport (rxn05682_c0)
   Allantoin [extracellular space] + H+ [extracellular space] <=> Allantoin [cytosol] + H+ [cytosol]
   Genes: MCX4267200.1

37. riboflavin transport in via proton symport (rxn05645_c0)
   Riboflavin [extracellular space] + H+ [extracellular space] <=> H+ [cytosol] + Riboflavin [cytosol]
   Genes: MCX4269419.1

38. ATP phosphohydrolase (disaccharide-importing) (rxn05608_c0), EC 3.6.3.18
   Amylotriose [extracellular space] + H2O [cytosol] + ATP [cytosol] => Amylotriose [cytosol] + ADP [cytosol] + Phosphate [cytosol] + H+ [cytosol]
   Genes: MCX4267215.1 and MCX4268091.1

39. cytosine transport in via proton symport (rxn05527_c0)
   Cytosine [extracellular space] + H+ [extracellular space] <=> Cytosine [cytosol] + H+ [cytosol]
   Genes: MCX4267200.1

40. Thiamine transporter (rxn09657_c0)
   Thiamin [extracellular space] + H+ [extracellular space] <=> Thiamin [cytosol] + H+ [cytosol]
   Genes: MCX4267200.1

41. iron (II) transport via diffusion (extracellular to periplasm) (rxn08475_c0)
   Fe2+ [cytosol] <=> Fe2+ [extracellular space]
   Genes: MCX4268859.1 or MCX4269902.1

42. Maltose-ABC transport (rxn05170_c0), EC 3.6.3.18, 3.6.3.19, 3.A.1.1.-
   H2O [cytosol] + ATP [cytosol] + Maltose [extracellular space] => ADP [cytosol] + Phosphate [cytosol] + H+ [cytosol] + Maltose [cytosol]
   Genes: MCX4267530.1 or MCX4268133.1 or MCX4268435.1 or MCX4269393.1 or MCX4269675.1 or MCX4269794.1 or MCX4268766.1 or MCX4268566.1 or MCX4270226.1 or MCX4268132.1 or MCX4267529.1 or MCX4269793.1 or MCX4267518.1 or MCX4269675.1 or MCX4268565.1 or MCX4268767.1 or MCX4270227.1 or MCX4268436.1 or MCX4269392.1 or (MCX4267215.1 and MCX4268091.1) or MCX4269491.1 or MCX4269718.1 or MCX4269720.1 or MCX4269719.1 or MCX4269490.1

43. Isethionate transport via ABC system (rxn05594_c0)
   Isethionate [extracellular space] + H2O [cytosol] + ATP [cytosol] => Isethionate [cytosol] + ADP [cytosol] + Phosphate [cytosol] + H+ [cytosol]
   Genes: MCX4269572.1

44. butanesulfonate transport via ABC system (rxn05512_c0)
   butanesulfonate [extracellular space] + H2O [cytosol] + ATP [cytosol] => butanesulfonate [cytosol] + ADP [cytosol] + Phosphate [cytosol] + H+ [cytosol]
   Genes: MCX4269572.1

45. formate transport in via proton symport (rxn05559_c0)
   Formate [extracellular space] + H+ [extracellular space] <=> Formate [cytosol] + H+ [cytosol]
   Genes: MCX4269208.1

46. Proton sodium antiport (rxn05209_c0)
   Na+ [extracellular space] + H+ [cytosol] <=> Na+ [cytosol] + H+ [extracellular space]
   Genes: MCX4267935.1 or MCX4269231.1 or MCX4267935.1 or MCX4269231.1 or MCX4268061.1

47. Glycine betaine transport via proton symport, reversible (rxn05579_c0), EC 2.A.1.6.-
   BET [extracellular space] + H+ [extracellular space] <=> BET [cytosol] + H+ [cytosol]
   Genes: MCX4268737.1

48. Mercury (Hg+2) ABC transporter (periplasm) (rxn08715_c0)
   Hg2+ [cytosol] + H2O [cytosol] + ATP [cytosol] => Hg2+ [extracellular space] + ADP [cytosol] + Phosphate [cytosol] + H+ [cytosol]
   Genes: MCX4268461.1 or MCX4267276.1 or MCX4270118.1 or MCX4268685.1

49. cysteate transport via ABC system (rxn05599_c0)
   L-Cysteate [extracellular space] + H2O [cytosol] + ATP [cytosol] => L-Cysteate [cytosol] + ADP [cytosol] + Phosphate [cytosol] + H+ [cytosol]
   Genes: MCX4269572.1

50. phosphate transport in/out via three Na+ symporter (rxn05313_c0), EC 2.A.58.-.-
   Phosphate [extracellular space] + 3 Na+ [extracellular space] <=> Phosphate [cytosol] + 3 Na+ [cytosol]
   Genes: MCX4269470.1 or MCX4267500.1

51. MOPS transport via ABC system (rxn05620_c0)
   MOPS [extracellular space] + H2O [cytosol] + ATP [cytosol] => MOPS [cytosol] + ADP [cytosol] + Phosphate [cytosol] + H+ [cytosol]
   Genes: MCX4269572.1

52. sulfoacetate transport via ABC system (rxn05656_c0)
   Sulfoacetate [extracellular space] + H2O [cytosol] + ATP [cytosol] => Sulfoacetate [cytosol] + ADP [cytosol] + Phosphate [cytosol] + H+ [cytosol]
   Genes: MCX4269572.1

53. maltohexaose transport via ABC system (periplasm) (rxn08869_c0)
   Maltohexaose [extracellular space] + H2O [cytosol] + ATP [cytosol] => ADP [cytosol] + Phosphate [cytosol] + H+ [cytosol] + Maltohexaose [cytosol]
   Genes: MCX4267215.1 or MCX4268091.1

54. nonpolar-amino-acid-transporting ATPase (rxn05179_c0), EC 3.6.3.22
   L-Isoleucine [extracellular space] + H2O [cytosol] + ATP [cytosol] => ADP [cytosol] + Phosphate [cytosol] + H+ [cytosol] + L-Isoleucine [cytosol]
   Genes: MCX4267262.1

55. Biotin ABC transporter (rxn05223_c0)
   BIOT [extracellular space] + H2O [cytosol] + ATP [cytosol] => ADP [cytosol] + Phosphate [cytosol] + H+ [cytosol] + BIOT [cytosol]
   Genes: MCX4268940.1

56. potassium transport out via proton antiport (rxn05596_c0), EC 2.A.37.-.-
   H+ [extracellular space] + K+ [cytosol] <=> H+ [cytosol] + K+ [extracellular space]
   Genes: MCX4268896.1

57. Vitamin ABC transport (rxn05187_c0)
   Vitamin B12 [extracellular space] + H2O [cytosol] + ATP [cytosol] => Vitamin B12 [cytosol] + ADP [cytosol] + Phosphate [cytosol] + H+ [cytosol]
   Genes: MCX4270205.1 or MCX4268970.1

58. choline transport via proton symport (periplasm) (rxn08213_c0)
   Choline [extracellular space] + H+ [extracellular space] <=> H+ [cytosol] + Choline [cytosol]
   Genes: MCX4268737.1

59. methanesulfonate transport via ABC system (rxn05621_c0)
   methanesulfonate [extracellular space] + H2O [cytosol] + ATP [cytosol] => methanesulfonate [cytosol] + ADP [cytosol] + Phosphate [cytosol] + H+ [cytosol]
   Genes: MCX4269572.1

60. Uracil permease (rxn05197_c0), EC 2.A.40.-.-
   Uracil [extracellular space] + H+ [extracellular space] <=> H+ [cytosol] + Uracil [cytosol]
   Genes: MCX4267200.1

61. nonpolar-amino-acid-transporting ATPase (rxn05168_c0), EC 3.6.3.22
   L-Valine [extracellular space] + H2O [cytosol] + ATP [cytosol] => ADP [cytosol] + Phosphate [cytosol] + H+ [cytosol] + L-Valine [cytosol]
   Genes: MCX4267262.1

62. ATP phosphohydrolase (disaccharide-importing) (rxn18575_c0), EC 3.6.3.18
   H2O [cytosol] + ATP [cytosol] + Sucrose [extracellular space] => ADP [cytosol] + Phosphate [cytosol] + H+ [cytosol] + Sucrose [cytosol]
   Genes: MCX4269691.1 or MCX4269690.1 or MCX4269692.1

63. Adenosylcobalamin transport via ABC system (periplasm) (rxn08070_c0), EC 3.6.3.33
   Calomide [extracellular space] + H2O [cytosol] + ATP [cytosol] => Calomide [cytosol] + ADP [cytosol] + Phosphate [cytosol] + H+ [cytosol]
   Genes: MCX4268970.1 or MCX4270205.1

64. D-alanyl-D-alanine (DalaDala) transport via ABC system (periplasm) (rxn08098_c0), EC 3.6.3.23
   Ala-Ala [extracellular space] + H2O [cytosol] + ATP [cytosol] => ADP [cytosol] + Phosphate [cytosol] + H+ [cytosol] + Ala-Ala [cytosol]
   Genes: MCX4268937.1 or MCX4268936.1 or MCX4268935.1

65. H2Ot5 (rxn05319_c0)
   H2O [cytosol] => H2O [extracellular space]

66. Mg2+-importing ATPase (rxn08924_c0), EC 3.6.3.2, 7.2.2.m
   Mg [extracellular space] + H2O [cytosol] + ATP [cytosol] => Mg [cytosol] + ADP [cytosol] + Phosphate [cytosol] + H+ [cytosol]

67. ATP phosphohydrolase (ferric-ion-transporting) (rxn05195_c0), EC 3.6.3.30, 7.2.2.e
   fe3 [extracellular space] + H2O [cytosol] + ATP [cytosol] => fe3 [cytosol] + ADP [cytosol] + Phosphate [cytosol] + H+ [cytosol]

68. O2 transport via diffusion (rxn05468_c0)
   O2 [extracellular space] <=> O2 [cytosol]

69. CO2 transporter via diffusion (rxn05467_c0)
   CO2 [extracellular space] <=> CO2 [cytosol]

70. NMN permease (periplasm) (rxn08995_c0)
   Nicotinamide ribonucleotide [extracellular space] => Nicotinamide ribonucleotide [cytosol]

71. Transport of 7,8-diaminononanoate, extracellular (rxn09689_c0)
   7-8-Diaminononanoate [cytosol] + H+ [cytosol] => H+ [extracellular space] + 7-8-Diaminononanoate [extracellular space]

72. S-adenosylmethionine permease SAM3 (rxn09696_c0)
   S-Adenosyl-L-methionine [extracellular space] + H+ [extracellular space] => S-Adenosyl-L-methionine [cytosol] + H+ [cytosol]

73. Transport of deoxyadenosine, extracellular (rxn05317_c0)
   H+ [extracellular space] + Deoxyadenosine [extracellular space] => H+ [cytosol] + Deoxyadenosine [cytosol]

74. Dephospho-CoA transporter (rxn13781_c0)
   2 H+ [extracellular space] + Dephospho-CoA [extracellular space] => 2 H+ [cytosol] + Dephospho-CoA [cytosol]

75. dTTP reversible uniport (rxn09686_c0)
   TTP [extracellular space] => TTP [cytosol]

76. Heme transport via ABC system (rxn05148_c0)
   H2O [cytosol] + ATP [cytosol] + Heme [extracellular space] => ADP [cytosol] + Phosphate [cytosol] + Heme [cytosol] + H+ [cytosol]

77. NADP transporter (rxn13360_c0)
   NADP [extracellular space] => NADP [cytosol]

78. manganese transport in via proton symport (rxn05618_c0), EC 2.A.55.-.-
   Mn2+ [extracellular space] + H+ [extracellular space] => Mn2+ [cytosol] + H+ [cytosol]

79. cobalt (Co+2) transport via diffusion (extracellular to periplasm) (rxn08241_c0)
   Co2+ [extracellular space] => Co2+ [cytosol]

80. folate transport via proton simport (rxn05255_c0)
   H+ [extracellular space] + Folate [extracellular space] => H+ [cytosol] + Folate [cytosol]

81. 1,2 diacylglycerol transport via flipping (periplasm to cytoplasm, n-C18:0) (rxn07917_c0)
   1,2-Diacyl-sn-glycerol dioctadecanoyl [extracellular space] => 1,2-Diacyl-sn-glycerol dioctadecanoyl [cytosol]

82. 2-Aminoethylphosphonate transport via ABC system (rxn30453_c0)
   H2O [cytosol] + ATP [cytosol] + Ciliatine [extracellular space] => Ciliatine [cytosol] + ADP [cytosol] + Phosphate [cytosol] + H+ [cytosol]

83. Chloride/proton antiport (rxn08233_c0)
   H+ [cytosol] + 2 Cl- [extracellular space] => H+ [extracellular space] + 2 Cl- [cytosol]

84. magnesium (Mg+2) transport in/out via proton antiport (periplasm) (rxn08921_c0)
   2 H+ [cytosol] + Mg [extracellular space] => 2 H+ [extracellular space] + Mg [cytosol]

85. TRANS-RXNBWI-115525 (rxn29260_c0)
   H+ [cytosol] + fe3 [extracellular space] => H+ [extracellular space] + fe3 [cytosol]

86. Copper transport via ABC system (rxn10481_c0)
   Cu2+ [extracellular space] + H2O [cytosol] + ATP [cytosol] => Cu2+ [cytosol] + ADP [cytosol] + Phosphate [cytosol] + H+ [cytosol]
   Genes: MCX4268461.1 or MCX4267276.1 or MCX4270118.1 or MCX4268685.1

87. Copper-transporting ATPase (rxn05528_c0), EC 3.6.3.-, 3.6.3.4, 3.A.3.-.-
   H2O [cytosol] + ATP [cytosol] + Cu2+ [cytosol] => ADP [cytosol] + Phosphate [cytosol] + Cu2+ [extracellular space] + H+ [cytosol]
   Genes: MCX4268461.1 or MCX4267276.1 or MCX4270118.1 or MCX4268685.1

88. cytochrome-aa oxidase (2 protons translocated) (rxn14424_c0)
   cytochrome-aa-red [cytosol] + 0.5 O2 [cytosol] + 4 H+ [cytosol] => cytochrome-aa-ox [cytosol] + H2O [cytosol] + 2 H+ [extracellular space]

89. cytochrome-aa reductase (menaquinol: 2 protons) (rxn14423_c0)
   Menaquinol 8 [cytosol] + cytochrome-aa-ox [cytosol] => 2 H+ [extracellular space] + Menaquinone 8 [cytosol] + cytochrome-aa-red [cytosol]

Genes: MCX4270200.1, MCX4268461.1, MCX4267276.1, MCX4270118.1, MCX4268685.1, MCX4269601.1, MCX4267192.1, MCX4270205.1, MCX4268970.1, MCX4268061.1, MCX4267262.1, MCX4269550.1, MCX4268610.1, MCX4269149.1, MCX4269150.1, MCX4268937.1, MCX4268936.1, MCX4268935.1, MCX4269243.1, MCX4269572.1, MCX4268038.1, MCX4267194.1, MCX4270514.1, MCX4269411.1, MCX4267569.1, MCX4270319.1, MCX4269217.1, MCX4269133.1, MCX4268366.1, MCX4267460.1, MCX4267125.1, MCX4269854.1, MCX4268545.1, MCX4270481.1, MCX4270483.1, MCX4270482.1, MCX4268794.1, MCX4270090.1, MCX4269807.1, MCX4269557.1, MCX4269741.1, MCX4267658.1, MCX4267165.1, MCX4269674.1, MCX4267166.1, MCX4267657.1, MCX4267659.1, MCX4267164.1, MCX4267167.1, MCX4267656.1, MCX4268737.1, MCX4267534.1, MCX4267313.1, MCX4267314.1, MCX4267200.1, MCX4269419.1, MCX4267215.1, MCX4268091.1, MCX4268859.1, MCX4269902.1, MCX4267530.1, MCX4268133.1, MCX4268435.1, MCX4269393.1, MCX4269675.1, MCX4269794.1, MCX4268766.1, MCX4268566.1, MCX4270226.1, MCX4268132.1, MCX4267529.1, MCX4269793.1, MCX4267518.1, MCX4268565.1, MCX4268767.1, MCX4270227.1, MCX4268436.1, MCX4269392.1, MCX4269491.1, MCX4269718.1, MCX4269720.1, MCX4269719.1, MCX4269490.1, MCX4269208.1, MCX4267935.1, MCX4269231.1, MCX4269602.1, MCX4268832.1, MCX4270356.1, MCX4269470.1, MCX4267500.1, MCX4267594.1, MCX4268940.1, MCX4268896.1, MCX4269691.1, MCX4269690.1, MCX4269692.1